Model Exported from COBRA Toolbox (emilpaulitz/PCM): MetaCyc:L-arginine biosynthesis II (acetyl cycle)
Organism: an organism or community that the file does not name
19 reactions and 12 genes.

reaction | equation | compartment | EC | gene rule | PMID
CBPS_h: CBP synthase | H2O, water + 2 Adenosine 5-triphosphate + Glutamine + Bicarbonate + 3.20594 prot_G00204 + 1.25706 prot_G00699 => 2 Adenosine 5-diphosphate + Orthophosphate + Glutamate + 2 H+, proton + Carbamoyl phosphate | chloroplast | 6.3.5.5 | ATws_4_1G36770 and ATws_4_3G36590 | -
R02649_REV: ATP:N-acetyl-L-glutamate 5-phosphotransferase (reversible) | Adenosine 5-diphosphate + N-Acetyl-L-glutamate 5-phosphate + 0.04492 prot_G00889 => Adenosine 5-triphosphate + H+, proton + N-Acetyl-L-glutamate | chloroplast | 2.7.2.8 | ATws_4_3G52680 | -
GlnS_h: Gln synthetase | Adenosine 5-triphosphate + Glutamate + Ammonia + 1.55063 prot_G01458 => Adenosine 5-diphosphate + Orthophosphate + Glutamine + H+, proton | chloroplast | 6.3.1.2 | ATws_4_5G35650 | -
R00259_EXP_1: acetyl-CoA:L-glutamate N-acetyltransferase | [FA0705] CoA 2:0 [Acetyl coenzyme A] + Glutamate + H+, proton + 23.9241 prot_Q84JF4 => N-Acetyl-L-glutamate + CoA | chloroplast | 2.3.1.1 | At2g22910 | -
R00259_REV_EXP_1: acetyl-CoA:L-glutamate N-acetyltransferase (reversible) | N-Acetyl-L-glutamate + CoA + 23.9241 prot_Q84JF4 => [FA0705] CoA 2:0 [Acetyl coenzyme A] + Glutamate + H+, proton | chloroplast | 2.3.1.1 | At2g22910 | -
R00259_EXP_2: acetyl-CoA:L-glutamate N-acetyltransferase | [FA0705] CoA 2:0 [Acetyl coenzyme A] + Glutamate + H+, proton + 17.3483 prot_Q9ZUR7 => N-Acetyl-L-glutamate + CoA | chloroplast | 2.3.1.1 | At2g37500 | -
R00259_REV_EXP_2: acetyl-CoA:L-glutamate N-acetyltransferase (reversible) | N-Acetyl-L-glutamate + CoA + 17.3483 prot_Q9ZUR7 => [FA0705] CoA 2:0 [Acetyl coenzyme A] + Glutamate + H+, proton | chloroplast | 2.3.1.1 | At2g37500 | -
R00259_EXP_3: acetyl-CoA:L-glutamate N-acetyltransferase | [FA0705] CoA 2:0 [Acetyl coenzyme A] + Glutamate + H+, proton + 24.0011 prot_B5X4Z4 => N-Acetyl-L-glutamate + CoA | chloroplast | 2.3.1.1 | At4g37670 | -
R00259_REV_EXP_3: acetyl-CoA:L-glutamate N-acetyltransferase (reversible) | N-Acetyl-L-glutamate + CoA + 24.0011 prot_B5X4Z4 => [FA0705] CoA 2:0 [Acetyl coenzyme A] + Glutamate + H+, proton | chloroplast | 2.3.1.1 | At4g37670 | -
R02283_REV: N2-Acetyl-L-ornithine:2-oxoglutarate aminotransferase (reversible) | Glutamate + N-Acetyl-L-glutamate 5-semialdehyde + 7.2672 prot_G00061 => alpha-Ketoglutarate, 2-Oxoglutarate + H+, proton + N-Acetylornithine | chloroplast | 2.6.1.11 | ATws_4_1G73030 | -
R02283: N2-Acetyl-L-ornithine:2-oxoglutarate aminotransferase | alpha-Ketoglutarate, 2-Oxoglutarate + H+, proton + N-Acetylornithine + 7.2672 prot_G00061 => Glutamate + N-Acetyl-L-glutamate 5-semialdehyde | chloroplast | 2.6.1.11 | ATws_4_1G73030 | -
R03443: N-acetyl-L-glutamate-5-semialdehyde:NADP+ 5-oxidoreductase (phosphrylating) | NADP+ + Orthophosphate + H+, proton + N-Acetyl-L-glutamate 5-semialdehyde + 6.93603 prot_G00472 => NADPH + N-Acetyl-L-glutamate 5-phosphate | chloroplast | 1.2.1.38 | ATws_4_2G19800 | -
R03443_REV: N-acetyl-L-glutamate-5-semialdehyde:NADP+ 5-oxidoreductase (phosphrylating) (reversible) | NADPH + N-Acetyl-L-glutamate 5-phosphate + 6.93603 prot_G00472 => NADP+ + Orthophosphate + H+, proton + N-Acetyl-L-glutamate 5-semialdehyde | chloroplast | 1.2.1.38 | ATws_4_2G19800 | -
R01086_REV: 2-(Nomega-L-arginino)succinate arginine-lyase (fumarate-forming) (reversible) | L-Arginine + 2 H+, proton + Fumarate + 0.00456731 prot_G01353 => N-(L-Arginino)succinate | chloroplast | 4.3.2.1 | ATws_4_5G19130 | -
R01086: 2-(Nomega-L-arginino)succinate arginine-lyase (fumarate-forming) | N-(L-Arginino)succinate + 0.00456731 prot_G01353 => L-Arginine + 2 H+, proton + Fumarate | chloroplast | 4.3.2.1 | ATws_4_5G19130 | -
R02649: ATP:N-acetyl-L-glutamate 5-phosphotransferase | Adenosine 5-triphosphate + H+, proton + N-Acetyl-L-glutamate + 0.04492 prot_G00889 => Adenosine 5-diphosphate + N-Acetyl-L-glutamate 5-phosphate | chloroplast | 2.7.2.8 | ATws_4_3G52680 | -
R01954: L-Citrulline:L-aspartate ligase (AMP-forming) | Adenosine 5-triphosphate + Aspartate + L-Citrulline + 0.723346 prot_G01098 => Adenosine 5-monophosphate + Diphosphate, Pyrophosphate + N-(L-Arginino)succinate | chloroplast | 6.3.4.5 | ATws_4_4G32010 | -
R01398: Carbamoyl-phosphate:L-ornithine carbamoyltransferase | L-Ornithine + Carbamoyl phosphate + 0.0126741 prot_G00352 => Orthophosphate + L-Citrulline | chloroplast | 2.1.3.3 | ATws_4_1G68000 | -
R01398_REV: Carbamoyl-phosphate:L-ornithine carbamoyltransferase (reversible) | Orthophosphate + L-Citrulline + 0.105617 prot_G00352 => L-Ornithine + Carbamoyl phosphate | chloroplast | 2.1.3.3 | ATws_4_1G68000 | -